Butanoate metabolism in an organism or community that the file does not name
Subsystem of GCF_964248465.1 (pascalaldo/bigg_models_data), a genome-scale metabolic model of an organism or community that the file does not name. It holds 12 reactions and 9 genes.
The model file names no subsystems; reactions are grouped by the subsystem or pathway that their identifiers have in BiGG, VMH, KEGG or MetaCyc, so a group may be only a fragment of its pathway.

1. Alcohol dehydrogenase (butanol) NADP depnedent (ALCD4y), EC 1.1.1.-, 1.1.1.1, 1.1.1.188, 1.1.1.2, 1.1.1.21
   Butanol + Nicotinamide adenine dinucleotide phosphate → Butanal + H+ + Nicotinamide adenine dinucleotide phosphate - reduced  (cytosol)
   Genes: CLOINNGCF_964248465_03785

2. R R  butanediol dehydrogenase (BTDD_RR), EC 1.1.1.4
   R R 2 3 Butanediol + Nicotinamide adenine dinucleotide ⇌ R Acetoin + H+ + Nicotinamide adenine dinucleotide - reduced  (cytosol)
   Genes: CLOINNGCF_964248465_04800 or CLOINNGCF_964248465_04975

3. Acetoin dehydrogenase (ACTD), EC 1.1.1.303
   R Acetoin + Nicotinamide adenine dinucleotide → Diacetyl + H+ + Nicotinamide adenine dinucleotide - reduced  (cytosol)
   Genes: CLOINNGCF_964248465_09670

4. ACTD_1
   Diacetyl + Nicotinamide adenine dinucleotide - reduced + H+ → R Acetoin + Nicotinamide adenine dinucleotide  (cytosol)
   Genes: CLOINNGCF_964248465_03710

5. Acetoin dehydrogenase (ACTDa)
   R Acetoin + Nicotinamide adenine dinucleotide phosphate → Diacetyl + H+ + Nicotinamide adenine dinucleotide phosphate - reduced  (cytosol)
   Genes: CLOINNGCF_964248465_09670

6. SAOR
   Diacetyl + Nicotinamide adenine dinucleotide - reduced + H+ → S-acetoin + Nicotinamide adenine dinucleotide  (cytosol)
   Genes: CLOINNGCF_964248465_03710

7. ARSR
   R Acetoin ⇌ S-acetoin  (cytosol)

8. Butyrate kinase (BUTKr), EC 2.7.2.7
   ATP + Butyrate (n-C4:0) ⇌ ADP + Butanoyl phosphate  (cytosol)

9. Phosphate butyryltransferase (PBUTT), EC 2.3.1.19
   Butanoyl-CoA + Phosphate ⇌ Butanoyl phosphate + Coenzyme A  (cytosol)
   Genes: CLOINNGCF_964248465_03405

10. 3-Hydroxybutanoyl-CoA:NADP+ oxidoreductase (HBCO_nadp), EC 1.1.1.157, 1.1.1.35
   Acetoacetyl-CoA + H+ + Nicotinamide adenine dinucleotide phosphate - reduced ⇌ (S)-3-Hydroxybutanoyl-CoA + Nicotinamide adenine dinucleotide phosphate  (cytosol)
   Genes: CLOINNGCF_964248465_12200

11. HCO3 equilibration reaction (HCO3E), EC 4.2.1.1
   CO2 + H2O ⇌ H+ + Bicarbonate  (cytosol)
   Genes: CLOINNGCF_964248465_12550 (can also be spontaneous)

12. T2ECR
   Crotonoyl-CoA + H+ + Nicotinamide adenine dinucleotide phosphate - reduced → Butanoyl-CoA + Nicotinamide adenine dinucleotide phosphate  (cytosol)
   Genes: CLOINNGCF_964248465_12215

Genes: CLOINNGCF_964248465_09670, CLOINNGCF_964248465_03710, CLOINNGCF_964248465_03785, CLOINNGCF_964248465_04800, CLOINNGCF_964248465_04975, CLOINNGCF_964248465_12200, CLOINNGCF_964248465_12550, CLOINNGCF_964248465_03405, CLOINNGCF_964248465_12215